One subsystem of v4.1.2 (Halion1/dFBA-Y.lipo), a genome-scale metabolic model of Yarrowia lipolytica: 22 reactions and 15 genes.

- ATP + N-acetyl-L-glutamate -> ADP + N-acetyl-L-gamma-glutamyl phosphate in the mitochondrion. acetylglutamate kinase (EC 1.2.1.38, 2.7.2.8), encoded by YALI0B17666g. KEGG R02649. Reaction included due to orthology and bidirectional BLAST with S. cerevisiae gene, added by getModelFromHomology
- H+ + N-acetyl-L-gamma-glutamyl phosphate + NADPH -> 2-acetamido-5-oxopentanoate + NADP(+) + phosphate in the mitochondrion. N-acetyl-g-glutamyl-phosphate reductase (EC 1.2.1.38, 2.7.2.8), encoded by YALI0B17666g. KEGG R03443. Reaction included due to orthology and bidirectional BLAST with S. cerevisiae gene, added by getModelFromHomology
- 2-acetamido-5-oxopentanoate + L-glutamate -> 2-oxoglutarate + N(2)-acetyl-L-ornithine in the mitochondrion. acteylornithine transaminase (EC 2.6.1.11), encoded by YALI0D22847g. KEGG R02283. Reaction included due to orthology and bidirectional BLAST with S. cerevisiae gene, added by getModelFromHomology
- 2-oxoglutarate + L-alanine <-> L-glutamate + pyruvate in the mitochondrion. L-alanine transaminase (EC 2.6.1.2), encoded by YALI0D06325g. KEGG R00258. Reaction included due to orthology and bidirectional BLAST with S. cerevisiae gene, added by getModelFromHomology
- L-glutamate + oxaloacetate -> 2-oxoglutarate + L-aspartate in the mitochondrion. aspartate transaminase (EC 2.6.1.1), encoded by YALI0B02178g or YALI0F29337g. PMID 1482685. KEGG R00355. Reaction included due to orthology with S. cerevisiae gene
- 2-oxoglutarate + erythro-4-hydroxy-L-glutamic acid -> L-glutamate + 4-hydroxy-2-oxoglutarate in the mitochondrion. L-erythro-4-hydroxyglutamate:2-oxoglutarate aminotransferase (EC 2.6.1.1), encoded by YALI0B02178g or YALI0F29337g. Reaction included due to orthology with S. cerevisiae gene
- acetyl-CoA + L-glutamate -> CoA + H+ + N-acetyl-L-glutamate in the mitochondrion. N-acteylglutamate synthase (EC 2.3.1.1, 2.3.1.35), encoded by YALI0E13057g. KEGG R00259. Reaction included due to bidirectional BLAST with S. cerevisiae gene, added by getModelFromHomology
- L-glutamate + N(2)-acetyl-L-ornithine -> N-acetyl-L-glutamate + ornithine in the mitochondrion. ornithine transacetylase (EC 2.3.1.1, 2.3.1.35), encoded by YALI0E13057g. Reaction included due to bidirectional BLAST with S. cerevisiae gene, added by getModelFromHomology
- 3 H+ + H2O + urea-1-carboxylic acid -> 2 ammonium + 2 CO2 in the cytoplasm. allophanate hydrolase (EC 3.5.1.54, 6.3.4.6), encoded by YALI0B14619g or YALI0E07271g or YALI0E35156g.
- H2O + L-arginine -> ornithine + urea in the cytoplasm. arginase (EC 3.5.3.1), encoded by YALI0E07535g. Reaction included due to orthology and bidirectional BLAST with S. cerevisiae gene, added by getModelFromHomology
- carbamoyl phosphate + ornithine -> H+ + L-citrulline + phosphate in the cytoplasm. ornithine carbamoyltransferase (EC 2.1.3.3), encoded by YALI0D14894g. Reaction included due to orthology and bidirectional BLAST with S. cerevisiae gene, added by getModelFromHomology
- ATP + L-aspartate + L-citrulline <-> (N(omega)-L-arginino)succinic acid + AMP + diphosphate + H+ in the cytoplasm. argininosuccinate synthase (EC 6.3.4.5), no gene assigned. PMID 35347. KEGG R01954. Identified by MENECO to produce biomass components
- (N(omega)-L-arginino)succinic acid <-> fumarate + L-arginine in the cytoplasm. argininosuccinate lyase (EC 4.3.2.1), encoded by YALI0D26367g. KEGG R01086. Reaction included due to orthology and bidirectional BLAST with S. cerevisiae gene, added by getModelFromHomology
- ATP + bicarbonate + urea -> ADP + H+ + phosphate + urea-1-carboxylic acid in the cytoplasm. urea carboxylase (EC 3.5.1.54, 6.3.4.6), encoded by YALI0B14619g or YALI0E07271g or YALI0E35156g. KEGG R00774.
- 2-oxoglutarate + L-aspartate <-> L-glutamate + oxaloacetate in the cytoplasm. aspartate transaminase (EC 2.6.1.1), encoded by YALI0B02178g or YALI0F29337g. PMID 1859361. KEGG R00355. Reaction included due to bidirectional BLAST with S. cerevisiae gene, added by getModelFromHomology
- H2O + L-glutamate + NAD -> 2-oxoglutarate + ammonium + H+ + NADH in the cytoplasm. glutamate dehydrogenase (NAD) (EC 1.4.1.2), encoded by YALI0E09603g. PMID 14554197. Reaction included due to orthology and bidirectional BLAST with S. cerevisiae gene, added by getModelFromHomology
- 2-oxoglutarate + ammonium + H+ + NADPH -> H2O + L-glutamate + NADP(+) in the cytoplasm. glutamate dehydrogenase (NADP) (EC 1.4.1.4), encoded by YALI0F17820g. Reaction included due to orthology and bidirectional BLAST with S. cerevisiae gene, added by getModelFromHomology
- ammonium + ATP + L-glutamate -> ADP + H+ + L-glutamine + phosphate in the cytoplasm. glutamine synthetase (EC 6.3.1.2), encoded by YALI0F00506g. PMID 9611819. Reaction included due to bidirectional BLAST with S. cerevisiae gene, added by getModelFromHomology
- 2-oxoglutarate + erythro-4-hydroxy-L-glutamic acid -> L-glutamate + 4-hydroxy-2-oxoglutarate in the cytoplasm. L-erythro-4-hydroxyglutamate:2-oxoglutarate aminotransferase (EC 2.6.1.1), encoded by YALI0B02178g or YALI0F29337g. Reaction included due to bidirectional BLAST with S. cerevisiae gene, added by getModelFromHomology
- 2-oxoglutarate + L-aspartate <-> L-glutamate + oxaloacetate in the peroxisome. aspartate transaminase (EC 2.6.1.1), encoded by YALI0B02178g or YALI0F29337g. PMID 9288922. KEGG R00355. Reaction included due to bidirectional BLAST with S. cerevisiae gene, added by getModelFromHomology
- 3-(4-hydroxyphenyl)pyruvate + L-glutamate -> 2-oxoglutarate + L-tyrosine in the peroxisome. tyrosine transaminase (EC 2.6.1.1), encoded by YALI0B02178g or YALI0F29337g. KEGG R00734. Reaction included due to bidirectional BLAST with S. cerevisiae gene, added by getModelFromHomology
- 2-oxoglutarate + erythro-4-hydroxy-L-glutamic acid -> 4-hydroxy-2-oxoglutarate + L-glutamate in the peroxisome. L-erythro-4-hydroxyglutamate:2-oxoglutarate aminotransferase (EC 2.6.1.1), encoded by YALI0B02178g or YALI0F29337g. Reaction included due to bidirectional BLAST with S. cerevisiae gene, added by getModelFromHomology

Subsystem: Arginine biosynthesis